trans, trans-farnesyl diphosphate biosynthesis in Citrobacter portucalensis
Subsystem of Citrobacter_portucalensis_Metacyc (JunGeng/Microbiota-D3), a genome-scale metabolic model of Citrobacter portucalensis. It holds 3 reactions and 2 genes.

1. isopentenyl-diphosphate Delta-isomerase;isopentenyl-diphosphate delta-isomerase;isopentenyl diphosphate isomerase;isopentenyl pyrophosphate isomerase;IPP isomerase, EC 5.3.3.2
   isopentenyl diphosphate <-> dimethylallyl diphosphate  (system)
   Genes: WP_048215592.1

2. geranyl pyrophosphate synthase;dimethylallyltransferase;geranylpyrophosphate synthase;geranyl diphosphate synthase;dimethylallyltranstransferase, EC 2.5.1.1
   dimethylallyl diphosphate + isopentenyl diphosphate -> geranyl diphosphate + diphosphate  (system)
   Genes: WP_008783932.1

3. farnesyl diphosphate synthase;omega,E,E-farnesyl diphosphate synthase;farnesyl pyrophosphate synthase, EC 2.5.1.10
   isopentenyl diphosphate + geranyl diphosphate -> (2E,6E)-farnesyl diphosphate + diphosphate  (system)
   Genes: WP_008783932.1